Lipopolysaccharide biosynthesis in Acinetobacter baumannii strain 470.1865
Subsystem of iCN718 strain model 470.1865, a genome-scale metabolic model of Acinetobacter baumannii strain 470.1865. It holds 13 reactions and 13 genes.

reaction | equation | compartment | EC | gene rule | PMID
Arabinose-5-phosphate isomerase | D-Ribulose 5-phosphate <-> D-Arabinose 5-phosphate | cytosol | 5.3.1.13 | ABAYE2492 | -
3-deoxy -D-manno-octulosonic -acid 8-phosphate synthase | D-Arabinose 5-phosphate + H2O + Phosphoenolpyruvate -> 3-Deoxy-D-manno-octulosonate 8-phosphate + Phosphate | cytosol | 2.5.1.55 | ABAYE1668 | -
3-deoxy-manno-octulosonate-8-phosphatase | H2O + 3-Deoxy-D-manno-octulosonate 8-phosphate -> 3-Deoxy-D-manno-2-octulosonate + Phosphate | cytosol | 3.1.3.45 | ABAYE2491 | -
3-deoxy-manno-octulosonate cytidylyltransferase | CTP C9H12N3O14P3 + 3-Deoxy-D-manno-2-octulosonate -> CMP-3-deoxy-D-manno-octulosonate + Diphosphate | cytosol | 2.7.7.38 | ABAYE2076 | -
3-deoxy-D-manno-octulosonic acid transferase | CMP-3-deoxy-D-manno-octulosonate + 2,3,2'3'-Tetrakis(beta-hydroxymyristoyl)-D-glucosaminyl-1,6-beta-D-glucosamine 1,4'-bisphosphate -> CMP C9H12N3O8P + H+ + KDO-lipid IV(A) | cytosol | 2.4.99.12 | ABAYE0175 | -
3-deoxy-D-manno-octulosonic acid transferase | CMP-3-deoxy-D-manno-octulosonate + KDO-lipid IV(A) -> CMP C9H12N3O8P + H+ + KDO(2)-lipid IV(A) | cytosol | 2.4.99.13 | ABAYE0175 | -
UNGSA1 | Tetradecanoyl-ACP + UDP-N-acetyl-D-glucosamine -> Acyl carrier protein + UDP-3-O-(3-hydroxytetradecanoyl)-N-acetylglucosamine | cytosol | - | ABAYE1587 | -
UDP-3-O-acetylglucosamine deacetylase | H2O + UDP-3-O-(3-hydroxytetradecanoyl)-N-acetylglucosamine -> Acetate + UDP-3-O-(3-hydroxytetradecanoyl)-D-glucosamine | cytosol | 3.5.1.108 | ABAYE0154 | -
UNGSA2 | Tetradecanoyl-ACP + UDP-3-O-(3-hydroxytetradecanoyl)-D-glucosamine -> Acyl carrier protein + H+ + UDP-2,3-bis(3-hydroxytetradecanoyl)glucosamine | cytosol | - | ABAYE1585 | -
Lipid A disaccaride synthase | 2,3-Bis(3-hydroxytetradecanoyl)-beta-D-glucosaminyl 1-phosphate + UDP-2,3-bis(3-hydroxytetradecanoyl)glucosamine -> H+ + Lipid A Disaccharide + UDP C9H11N2O12P2 | cytosol | 2.4.1.182 | ABAYE1983 | -
Tetraacyldisaccharide 4'kinase | ATP C10H12N5O13P3 + Lipid A Disaccharide -> ADP C10H12N5O10P2 + H+ + 2,3,2'3'-Tetrakis(beta-hydroxymyristoyl)-D-glucosaminyl-1,6-beta-D-glucosamine 1,4'-bisphosphate | cytosol | 2.7.1.130 | ABAYE2077 | -
UDDH23 | H2O + UDP-2,3-bis(3-hydroxytetradecanoyl)glucosamine -> H+ + 2,3-Bis(3-hydroxytetradecanoyl)-beta-D-glucosaminyl 1-phosphate + UMP C9H11N2O9P | cytosol | - | ABAYE1453 | -
LAULKD | KDO2-(lauroyl)-lipid4 + Tetradecanoyl-ACP -> Acyl carrier protein + KDO(2)-lipid IV(A) | cytosol | - | ABAYE0885 or ABAYE3343 | -

Genes: ABAYE0154, ABAYE1983, ABAYE2077, ABAYE0175, ABAYE2492, ABAYE1668, ABAYE2491, ABAYE2076, ABAYE1453, ABAYE1587, ABAYE1585, ABAYE0885, ABAYE3343